# Cardiolipin Biosynthesis CL(20:5(5Z,8Z,11Z,14Z,17Z)/18:1(9Z)/20:2(11Z,14Z)/20:3(11Z,14Z,17Z)) (SMP0700303)

Organism: Rattus norvegicus
Category: Metabolite Pathway / Metabolic

## Summary
Cardiolipin (CL) is an important component of the inner mitochondrial membrane where it constitutes about 20% of the total lipid composition. It is essential for the optimal function of numerous enzymes that are involved in mitochondrial energy metabolism (Wikipedia). Cardiolipin biosynthesis occurs mainly in the mitochondria, but there also exists an alternative synthesis route for CDP-diacylglycerol that takes place in the endoplasmic reticulum. This second route may supplement this pathway. All membrane-localized enzymes are coloured dark green in the image. First, dihydroxyacetone phosphate (or glycerone phosphate) from glycolysis is used by the cytosolic enzyme glycerol-3-phosphate dehydrogenase [NAD(+)] to synthesize sn-glycerol 3-phosphate. Second, the mitochondrial outer membrane enzyme glycerol-3-phosphate acyltransferase esterifies an acyl-group to the sn-1 position of sn-glycerol 3-phosphate to form 1-acyl-sn-glycerol 3-phosphate (lysophosphatidic acid or LPA). Third, the enzyme 1-acyl-sn-glycerol-3-phosphate acyltransferase converts LPA into phosphatidic acid (PA or 1,2-diacyl-sn-glycerol 3-phosphate) by esterifying an acyl-group to the sn-2 position of the glycerol backbone. PA is then transferred to the inner mitochondrial membrane to continue cardiolipin synthesis. Fourth, magnesium-dependent phosphatidate cytidylyltransferase catalyzes the conversion of PA into CDP-diacylglycerol. Fifth, CDP-diacylglycerol--glycerol-3-phosphate 3-phosphatidyltransferase synthesizes phosphatidylglycerophosphate (PGP). Sixth, phosphatidylglycerophosphatase and protein-tyrosine phosphatase dephosphorylates PGP to form phosphatidylglycerol (PG). Last, cardiolipin synthase catalyzes the synthesis of cardiolipin by transferring a phosphatidyl group from a second CDP-diacylglycerol to PG. It requires a divalent metal cation cofactor.

## References
PMID 15057822, PMID 22673903, PMID 15489334, PMID 15632090